Reactions with no subsystem in Lactiplantibacillus plantarum (part 1 of 2)
Subsystem of Lactobacillus plantarum strain TMW 1.708 (Tjmoutinho/Lactobacillus), a genome-scale metabolic model of Lactiplantibacillus plantarum. It holds 281 reactions and 247 genes.

1. N-Acyl-L-aspartate amidohydrolase, EC 3.5.1.15
   H2O + N-Acyl-L-aspartate <-> L-Aspartate + Carboxylic acid  (cytosol)
   Genes: 1590_._471_._peg_._2196

2. aminopeptidase, EC 3.4.13.18
   H2O + gly-asp-L <-> Glycine + L-Aspartate  (cytosol)
   Genes: 1590_._471_._peg_._217 or 1590_._471_._peg_._1315

3. Gly-Phe aminopeptidase, EC 3.4.11.2
   H2O + Gly-Phe <-> Glycine + L-Phenylalanine  (cytosol)
   Genes: 1590_._471_._peg_._217 or 1590_._471_._peg_._1315

4. aminopeptidase, EC 3.4.13.18
   H2O + L-alanylglycine <-> Glycine + L-Alanine  (cytosol)
   Genes: 1590_._471_._peg_._217 or 1590_._471_._peg_._1315

5. Gly-Try aminopeptidase, EC 3.4.11.2
   H2O + Gly-Tyr <-> Glycine + L-Tyrosine  (cytosol)
   Genes: 1590_._471_._peg_._217 or 1590_._471_._peg_._1315

6. aminopeptidase, EC 3.4.13.18
   H2O + Gly-Gln <-> Glycine + L-Glutamine  (cytosol)
   Genes: 1590_._471_._peg_._217 or 1590_._471_._peg_._1315

7. Gly-Cys aminopeptidase, EC 3.4.11.2
   H2O + Gly-Cys <-> Glycine + L-Cysteine  (cytosol)
   Genes: 1590_._471_._peg_._217 or 1590_._471_._peg_._1315

8. methionyl aminopeptidase
   H2O + gly-glu-L <-> L-Glutamate + Glycine  (cytosol)
   Genes: 1590_._471_._peg_._217 or 1590_._471_._peg_._1315

9. 10-Formyltetrahydrofolate:L-glutamate ligase (ADP-forming), EC 6.3.2.12, 6.3.2.17
   ATP + L-Glutamate + 10-Formyltetrahydrofolate -> ADP + Phosphate + H+ + 10-Formyl-THF-L-glutamate  (cytosol)
   Genes: (1590_._471_._peg_._1991 or 1590_._471_._peg_._2767) and (1590_._471_._peg_._1991 or 1590_._471_._peg_._2767)

10. methionyl aminopeptidase
   H2O + ala-L-glu-L <-> L-Glutamate + L-Alanine  (cytosol)
   Genes: 1590_._471_._peg_._217 or 1590_._471_._peg_._1315

11. 4-Hydroxy-L-glutamate:2-oxoglutarate aminotransferase, EC 2.6.1.23
   2-Oxoglutarate + 4-Hydroxy-L-glutamate <-> L-Glutamate + 4-Hydroxy-2-oxoglutarate  (cytosol)
   Genes: 1590_._471_._peg_._1080 or 1590_._471_._peg_._1175 or 1590_._471_._peg_._1177 or 1590_._471_._peg_._1443 or 1590_._471_._peg_._2247 or 1590_._471_._peg_._2248 or 1590_._471_._peg_._752

12. ATP:L-glutamate 1-phosphotransferase, EC 2.7.2.13
   ATP + L-Glutamate + H+ <-> ADP + L-Glutamyl 1-phosphate  (cytosol)
   Genes: 1590_._471_._peg_._678

13. GramPositiveBiomass auto biomass
   41.2914 ATP + 0.00793966 NAD + 0.00793966 NADP + 0.00793966 CoA + 0.00793966 FAD + 0.00793966 Pyridoxal phosphate + 0.00793966 S-Adenosyl-L-methionine + 0.261005 L-Glutamate + 0.00793966 Heme + 0.00793966 Mn2+ + 0.409331 Glycine + 0.00793966 Zn2+ + 0.267561 L-Alanine + 0.0424026 GTP + 0.323695 L-Lysine + 0.148326 L-Aspartate + 0.00793966 GSH + 0.00793966 Sulfate + 0.193398 L-Arginine + 0.0261242 CTP + 0.261005 L-Glutamine + 0.216753 L-Serine + 0.00793966 TPP + 0.00793966 Cu2+ + 0.113498 L-Methionine + 0.0282247 UTP + 0.00793966 Ca2+ + 0.0544956 L-Tryptophan + 0.176189 L-Phenylalanine + 41.257 H+ + 0.11104 L-Tyrosine + 0.056954 L-Cysteine + 0.00793966 Tetrahydrofolate + 0.00793966 Cl- + 0.34746 L-Leucine + 0.0148994 dATP + 0.00793966 Putrescine + 0.0819482 L-Histidine + 0.161028 L-Proline + 0.148326 L-Asparagine + 0.00793966 Co2+ + 0.307716 L-Valine + 0.186842 L-Threonine + 0.00793966 Calomide + 0.00793966 10-Formyltetrahydrofolate + 0.00793966 K+ + 0.00793966 Riboflavin + 0.0119755 dGTP + 0.00793966 Mg + 0.00793966 Spermidine + 0.270429 L-Isoleucine + 0.00793966 5-Methyltetrahydrofolate + 0.0119755 dCTP + 0.0148994 TTP + 0.00793966 Siroheme + 0.00180606 Bactoprenyl diphosphate + 0.00793966 Fe2+ + 0.00793966 fe3 + 0.00180606 tcam + 0.00793966 ACP + 0.00793966 2-Demethylmenaquinone 8 + 0.00793966 Menaquinone 8 + 0.00858713 phosphatidylethanolamine dioctadecanoyl + 0.00858713 Phosphatidylglycerol dioctadecanoyl + 0.00793966 Ubiquinone-8 + 0.00180606 Peptidoglycan polymer (n subunits) + 0.00180606 glycerol teichoic acid (n=45), linked, unsubstituted + 0.00180606 glycerol teichoic acid (n=45), linked, D-ala substituted + 0.00180606 glycerol teichoic acid (n=45), linked, glucose substituted + 0.00858713 Diisoheptadecanoylphosphatidylethanolamine + 0.00858713 Dianteisoheptadecanoylphosphatidylethanolamine + 0.00858713 Diisoheptadecanoylphosphatidylglycerol + 0.00858713 Dianteisoheptadecanoylphosphatidylglycerol + 0.00180606 Stearoyllipoteichoic acid (n=24), linked, unsubstituted + 0.00180606 Isoheptadecanoyllipoteichoic acid (n=24), linked, unsubstituted + 0.00180606 Anteisoheptadecanoyllipoteichoic acid (n=24), linked, unsubstituted + 0.00180606 Stearoyllipoteichoic acid (n=24), linked, glucose substituted + 0.00180606 Isoheptadecanoyllipoteichoic acid (n=24), linked, glucose substituted + 0.00180606 Anteisoheptadecanoyllipoteichoic acid (n=24), linked, glucose substituted + 0.00180606 Stearoyllipoteichoic acid (n=24), linked, N-acetyl-D-glucosamine + 0.00180606 Isoheptadecanoyllipoteichoic acid (n=24), linked, N-acetyl-D-glucosamine + 0.00180606 Anteisoheptadecanoyllipoteichoic acid (n=24), linked, N-acetyl-D-glucosamine + 0.00180606 Stearoyllipoteichoic acid (n=24), linked, D-alanine substituted + 0.00180606 Isoheptadecanoyllipoteichoic acid (n=24), linked, D-alanine substituted + 0.00180606 Anteisoheptadecanoyllipoteichoic acid (n=24), linked, D-alanine substituted + 0.00858713 Stearoylcardiolipin (B. subtilis) + 0.00858713 Isoheptadecanoylcardiolipin (B. subtilis) + 0.00858713 Anteisoheptadecanoylcardiolipin (B. subtilis) + Protein biosynthesis + DNA replication + RNA transcription -> 45.354 H2O + 41.257 ADP + 41.2491 Phosphate + 0.184896 PPi + 0.00793966 Dimethylbenzimidazole + 0.00793966 Cobinamide + Biomass + 0.00793966 apo-ACP + 0.00722423 Peptidoglycan polymer (n-1 subunits)  (cytosol)

14. Teichoic acid (glucose substituted) export, EC 3.6.3.40
   Prenol-45n teichoic acid-glucose substituted + Peptidoglycan polymer (n-1 subunits) <-> H+ + Undecaprenylphosphate + glycerol teichoic acid (n=45), linked, glucose substituted  (cytosol)
   Genes: 1590_._471_._peg_._298 and 1590_._471_._peg_._299

15. Teichoic acid (unsubstituted) export, EC 3.6.3.40
   Prenol-45n teichoic acid + Peptidoglycan polymer (n-1 subunits) <-> H+ + Undecaprenylphosphate + glycerol teichoic acid (n=45), linked, unsubstituted  (cytosol)
   Genes: 1590_._471_._peg_._298 and 1590_._471_._peg_._299

16. Teichoic acid (D-alanine substituted) export, EC 3.6.3.40
   Prenol-45n teichoic acid-alanine substituted + Peptidoglycan polymer (n-1 subunits) <-> H+ + Undecaprenylphosphate + glycerol teichoic acid (n=45), linked, D-ala substituted  (cytosol)
   Genes: 1590_._471_._peg_._298 and 1590_._471_._peg_._299

17. Peptidoglycan subunit synthesis
   Undecaprenyl-diphospho-N-acetylmuramoyl--N-acetylglucosamine-L-ala-D-glu-meso-2-6-diaminopimeloyl-D-ala-D-ala + Peptidoglycan polymer (n-1 subunits) <-> Bactoprenyl diphosphate + Peptidoglycan polymer (n subunits)  (cytosol)
   Genes: 1590_._471_._peg_._1180 or 1590_._471_._peg_._1454

18. methionyl aminopeptidase
   H2O + ala-L-Thr-L <-> L-Alanine + L-Threonine  (cytosol)
   Genes: 1590_._471_._peg_._217 or 1590_._471_._peg_._1315

19. aminopeptidase, EC 3.4.13.18
   H2O + Ala-Gln <-> L-Alanine + L-Glutamine  (cytosol)
   Genes: 1590_._471_._peg_._217 or 1590_._471_._peg_._1315

20. aminopeptidase, EC 3.4.13.18
   H2O + ala-L-asp-L <-> L-Alanine + L-Aspartate  (cytosol)
   Genes: 1590_._471_._peg_._217 or 1590_._471_._peg_._1315

21. aminopeptidase, EC 3.4.13.18
   H2O + Ala-His <-> L-Alanine + L-Histidine  (cytosol)
   Genes: 1590_._471_._peg_._217 or 1590_._471_._peg_._1315

22. methionyl aminopeptidase
   H2O + H+ + met-L-ala-L <-> L-Alanine + L-Methionine  (cytosol)
   Genes: 1590_._471_._peg_._217 or 1590_._471_._peg_._1315

23. aminopeptidase, EC 3.4.13.18
   H2O + Gly-Met <-> Glycine + L-Methionine  (cytosol)
   Genes: 1590_._471_._peg_._217 or 1590_._471_._peg_._1315

24. Gly-Leu aminopeptidase, EC 3.4.11.2
   H2O + Gly-Leu <-> Glycine + L-Leucine  (cytosol)
   Genes: 1590_._471_._peg_._217 or 1590_._471_._peg_._1315

25. Glycodeoxycholate amidohydrolase, EC 3.5.1.24
   H2O + Glycodeoxycholate <-> Glycine + Deoxycholate  (cytosol)
   Genes: 1590_._471_._peg_._1657

26. methionyl aminopeptidase
   H2O + gly-asn-L <-> Glycine + L-Asparagine  (cytosol)
   Genes: 1590_._471_._peg_._217 or 1590_._471_._peg_._1315

27. Taurodeoxycholate amidohydrolase, EC 3.5.1.24
   H2O + Taurodeoxycholate <-> Taurine + Deoxycholate  (cytosol)
   Genes: 1590_._471_._peg_._1657

28. L-Histidinol:NAD+ oxidoreductase, EC 1.1.1.23
   H2O + 2 NAD + L-Histidinol <-> 2 NADH + 3 H+ + L-Histidine  (cytosol)
   Genes: 1590_._471_._peg_._2153

29. thiazole phosphate synthesis
   ATP + L-Tyrosine + L-Cysteine + 1-deoxy-D-xylulose5-phosphate -> H2O + CO2 + PPi + AMP + L-Alanine + 2 H+ + 4-Methyl-5--2-phosphoethyl-thiazole + 4-Hydroxy-benzylalcohol  (cytosol)
   Genes: 1590_._471_._peg_._1868

30. O-Succinyl-L-homoserine succinate-lyase (adding cysteine), EC 2.5.1.48
   Succinate + H+ + Cystathionine <-> L-Cysteine + O-Succinyl-L-homoserine  (cytosol)
   Genes: 1590_._471_._peg_._2211

31. O-Acylcarnitine acylhydrolase, EC 3.1.1.28
   H2O + O-Acylcarnitine <-> Carboxylic acid + H+ + Carnitine  (cytosol)
   Genes: 1590_._471_._peg_._1899

32. rxn07056, EC 3.5.1.1, 3.5.1.12, 3.5.1.19
   H2O + Amide <-> NH3 + Carboxylic acid  (cytosol)
   Genes: 1590_._471_._peg_._2164 or 1590_._471_._peg_._2817 or 1590_._471_._peg_._2943

33. palmitoyl-lipoteichoic acid synthesis (n=24), linked, glucose substituted, EC 2.4.1.52
   24 UDP-glucose + Palmitoyllipoteichoic acid (n=24), linked, unsubstituted <-> 24 UDP + Palmitoyllipoteichoic acid (n=24), linked, glucose substituted  (cytosol)
   Genes: 1590_._471_._peg_._1096 or 1590_._471_._peg_._1102 or 1590_._471_._peg_._1103 or 1590_._471_._peg_._1104

34. [Acyl-carrier-protein] acetyltransferase
   CoA + Myristoyl-ACP <-> Myristoyl-CoA + ACP  (cytosol)
   Genes: 1590_._471_._peg_._1384

35. stearyl-ACP:[acyl-carrier-protein] transferase, EC 2.3.1.3
   CoA + H+ + Octodecanoyl-ACP <-> strcoa + ACP  (cytosol)
   Genes: 1590_._471_._peg_._1384

36. 13-methyl-tetra-decanoyl-ACP:[acyl-carrier-protein] transferase, EC 2.3.1.0
   CoA + 2 H+ + 13-methyl-tetra-decanoyl-ACP <-> fa3coa + ACP  (cytosol)
   Genes: 1590_._471_._peg_._1384

37. 2-methylbutanoyl-CoA:[acyl-carrier-protein] transferase, EC 2.3.1.0
   2-Methylbutyryl-CoA + ACP <-> CoA + H+ + 2-methylbutyryl-ACP  (cytosol)
   Genes: 1590_._471_._peg_._1384

38. 4-methyl-3-oxo-hexanoyl-ACP:malonyl-[acyl-carrier-protein] C-acyltransferase (decarboxylating), EC 2.3.1.0
   Malonyl-acyl-carrierprotein- + 2-methylbutyryl-ACP -> CO2 + ACP + 4-methyl-3-oxo-hexanoyl-ACP  (cytosol)
   Genes: (1590_._471_._peg_._1382 or 1590_._471_._peg_._547) and 1590_._471_._peg_._1386

39. 2-methylpropionyl-CoA:[acyl-carrier-protein] transferase, EC 2.3.1.0
   Isobutyryl-CoA + ACP <-> CoA + H+ + isobutyryl-ACP  (cytosol)
   Genes: 1590_._471_._peg_._1384

40. 2-methylpropionyl-ACP:malonyl-[acyl-carrier-protein] C-acyltransferase (decarboxylating), EC 2.3.1.0
   Malonyl-acyl-carrierprotein- + isobutyryl-ACP -> CO2 + ACP + 4-methyl-3-oxo-pentanoyl-ACP  (cytosol)
   Genes: (1590_._471_._peg_._1382 or 1590_._471_._peg_._547) and 1590_._471_._peg_._1386

41. 14-methyl-hexa-decanoyl-ACP:[acyl-carrier-protein] transferase, EC 2.3.1.0
   CoA + 2 H+ + 14-methyl-hexa-decanoyl-ACP <-> fa12coa + ACP  (cytosol)
   Genes: 1590_._471_._peg_._1384

42. anteisoheptadecanoyl-glycerol-3-phosphate O-acyltransferase, EC 2.3.1.15
   Glycerol-3-phosphate + fa12coa -> CoA + 1-anteisoheptadecanoyl-sn-glycerol 3-phosphate  (cytosol)

43. anteisoheptadecanoyl-1-acylglycerol-3-phosphate O-acyltransferase, EC 2.3.1.51
   fa12coa + 1-anteisoheptadecanoyl-sn-glycerol 3-phosphate -> CoA + H+ + 1,2-dianteisoheptadecanoyl-sn-glycerol 3-phosphate  (cytosol)

44. anteisoheptadecanoyl-phosphatidate cytidylyltransferase, EC 2.7.7.41
   CTP + 1,2-dianteisoheptadecanoyl-sn-glycerol 3-phosphate <-> PPi + H+ + CDP-1,2-dianteisoheptadecanoylglycerol  (cytosol)
   Genes: 1590_._471_._peg_._1699

45. anteisoheptadecanoyl-CDPdiacylglycerol:sn-glycerol-3-phosphate 3-phosphatidyltransferase, EC 2.7.8.5
   Glycerol-3-phosphate + CDP-1,2-dianteisoheptadecanoylglycerol <-> CMP + Dianteisoheptadecanoylphosphatidylglycerophosphate  (cytosol)
   Genes: 1590_._471_._peg_._1976

46. anteisoheptadecanoyl-Phosphatidylglycerophosphate phosphohydrolase, EC 3.1.3.27
   H2O + Dianteisoheptadecanoylphosphatidylglycerophosphate -> Phosphate + H+ + Dianteisoheptadecanoylphosphatidylglycerol  (cytosol)

47. anteisoheptadecanoyl-cardiolipin synthase
   2 Dianteisoheptadecanoylphosphatidylglycerol -> Glycerol + Anteisoheptadecanoylcardiolipin (B. subtilis)  (cytosol)

48. Glycerophosphodiester phosphodiesterase (Glycerophosphoglycerol), EC 3.1.4.46
   H2O + Glycerophosphoglycerol <-> H+ + Glycerol-3-phosphate + Glycerol  (cytosol)
   Genes: 1590_._471_._peg_._1119 or 1590_._471_._peg_._1300 or 1590_._471_._peg_._2172

49. isopentadecanoyl-CDPdiacylglycerol:sn-glycerol-3-phosphate 3-phosphatidyltransferase, EC 2.7.8.5
   Glycerol-3-phosphate + CDP-1,2-diisopentadecanoylglycerol <-> CMP + Diisopentadecanoylphosphatidylglycerophosphate  (cytosol)
   Genes: 1590_._471_._peg_._1976

50. anteisopentadecanoyl-CDPdiacylglycerol:sn-glycerol-3-phosphate 3-phosphatidyltransferase, EC 2.7.8.5
   Glycerol-3-phosphate + CDP-1,2-dianteisopentadecanoylglycerol <-> CMP + Dianteisopentadecanoylphosphatidylglycerophosphate  (cytosol)
   Genes: 1590_._471_._peg_._1976

51. Phosphatidylglycerol synthase (n-C16:0), EC 2.7.8.5
   Glycerol-3-phosphate + CDP-1,2-dihexadecanoylglycerol <-> CMP + Phosphatidylglycerophosphate dihexadecanoyl  (cytosol)
   Genes: 1590_._471_._peg_._1976

52. Phosphatidylglycerol synthase (n-C18:1), EC 2.7.8.5
   Glycerol-3-phosphate + CDP-1,2-dioctadec-11-enoylglycerol <-> CMP + Phosphatidylglycerophosphate dioctadec-11-enoyl  (cytosol)
   Genes: 1590_._471_._peg_._1976

53. isohexadecanoyl-CDPdiacylglycerol:sn-glycerol-3-phosphate 3-phosphatidyltransferase, EC 2.7.8.5
   Glycerol-3-phosphate + CDP-1,2-diisohexadecanoylglycerol <-> CMP + Diisohexadecanoylphosphatidylglycerophosphate  (cytosol)
   Genes: 1590_._471_._peg_._1976

54. Phosphatidylglycerol synthase (n-C18:0), EC 2.7.8.5
   Glycerol-3-phosphate + CDP-1,2-dioctadecanoylglycerol <-> CMP + Phosphatidylglycerophosphate dioctadecanoyl  (cytosol)
   Genes: 1590_._471_._peg_._1976

55. Phosphatidylglycerol synthase (n-C14:1), EC 2.7.8.5
   Glycerol-3-phosphate + CDP-1,2-ditetradec-7-enoylglycerol <-> CMP + Phosphatidylglycerophosphate ditetradec-7-enoyl  (cytosol)
   Genes: 1590_._471_._peg_._1976

56. Phosphatidylglycerol synthase (n-C14:0), EC 2.7.8.5
   Glycerol-3-phosphate + CDP-1,2-ditetradecanoylglycerol <-> CMP + Phosphatidylglycerophosphate ditetradecanoyl  (cytosol)
   Genes: 1590_._471_._peg_._1976

57. isoheptadecanoyl-CDPdiacylglycerol:sn-glycerol-3-phosphate 3-phosphatidyltransferase, EC 2.7.8.5
   Glycerol-3-phosphate + CDP-1,2-diisoheptadecanoylglycerol <-> CMP + Diisoheptadecanoylphosphatidylglycerophosphate  (cytosol)
   Genes: 1590_._471_._peg_._1976

58. isoheptadecanoyl-Phosphatidylglycerophosphate phosphohydrolase, EC 3.1.3.27
   H2O + Diisoheptadecanoylphosphatidylglycerophosphate -> Phosphate + H+ + Diisoheptadecanoylphosphatidylglycerol  (cytosol)

59. isoheptadecanoyl-cardiolipin synthase
   2 Diisoheptadecanoylphosphatidylglycerol -> Glycerol + Isoheptadecanoylcardiolipin (B. subtilis)  (cytosol)

60. isotetradecanoyl-CDPdiacylglycerol:sn-glycerol-3-phosphate 3-phosphatidyltransferase, EC 2.7.8.5
   Glycerol-3-phosphate + CDP-1,2-diisotetradecanoylglycerol <-> CMP + Diisotetradecanoylphosphatidylglycerophosphate  (cytosol)
   Genes: 1590_._471_._peg_._1976

61. Phosphatidylglycerol synthase (n-C12:0), EC 2.7.8.5
   Glycerol-3-phosphate + CDP-1,2-didodecanoylglycerol <-> CMP + Phosphatidylglycerophosphate didodecanoyl  (cytosol)
   Genes: 1590_._471_._peg_._1976

62. Phosphatidylglycerol synthase (n-C16:1), EC 2.7.8.5
   Glycerol-3-phosphate + CDP-1,2-dihexadec-9-enoylglycerol <-> CMP + Phosphatidylglycerophosphate dihexadec-9-enoyl  (cytosol)
   Genes: 1590_._471_._peg_._1976

63. Lysophospholipase L1 (2-acylglycerophosphotidate, n-C18:0) (periplasm), EC 3.1.1.5
   H+ + Glycerol-3-phosphate + ocdca -> H2O + 1-octadecanoyl-sn-glycerol 3-phosphate  (cytosol)

64. Phospholipase A2 (phosphatidate, n-C18:0) (periplasm), EC 3.1.1.4
   2 H+ + ocdca + 1-octadecanoyl-sn-glycerol 3-phosphate -> H2O + 1,2-dioctadecanoyl-sn-glycerol 3-phosphate  (cytosol)

65. CDP-diacylglycerol synthetase (n-C18:0), EC 2.7.7.41
   CTP + 1,2-dioctadecanoyl-sn-glycerol 3-phosphate <-> PPi + H+ + CDP-1,2-dioctadecanoylglycerol  (cytosol)
   Genes: 1590_._471_._peg_._1699

66. diacylglycerol kinase (n-C18:0), EC 2.7.1.107
   ADP + 1,2-dioctadecanoyl-sn-glycerol 3-phosphate -> ATP + 1,2-Diacyl-sn-glycerol dioctadecanoyl  (cytosol)

67. stearoyl-UDP-glucosyltransferase (monoglucosyl)
   UDP-glucose + 1,2-Diacyl-sn-glycerol dioctadecanoyl -> UDP + Monoglucosyl-1,2 distearoylglycerol  (cytosol)

68. stearoyl-UDP-glucosyltransferase (diglucosyl)
   UDP-glucose + Monoglucosyl-1,2 distearoylglycerol -> UDP + Diglucosyl-1,2 distearoylglycerol  (cytosol)

69. stearoyl-lipoteichoic acid synthesis (n=24), linked, unsubstituted, EC 2.7.8.12
   24 CDPglycerol + Diglucosyl-1,2 distearoylglycerol -> 24 CMP + 24 H+ + Stearoyllipoteichoic acid (n=24), linked, unsubstituted  (cytosol)

70. stearoyl-lipoteichoic acid synthesis (n=24), linked, glucose substituted, EC 2.4.1.52
   24 UDP-glucose + Stearoyllipoteichoic acid (n=24), linked, unsubstituted <-> 24 UDP + Stearoyllipoteichoic acid (n=24), linked, glucose substituted  (cytosol)
   Genes: 1590_._471_._peg_._1096 or 1590_._471_._peg_._1102 or 1590_._471_._peg_._1103 or 1590_._471_._peg_._1104

71. stearoyl-lipoteichoic acid synthesis (n=24), unlinked, D-alanine substituted
   24 ATP + 24 D-Alanine + Stearoyllipoteichoic acid (n=24), linked, unsubstituted -> 24 PPi + 24 AMP + 48 H+ + Stearoyllipoteichoic acid (n=24), linked, D-alanine substituted  (cytosol)
   Genes: 1590_._471_._peg_._1669

72. stearoyl-lipoteichoic acid synthesis (n=24), linked, N-acetylglucosamine substituted, EC 2.7.8.-
   24 UDP-N-acetylglucosamine + Stearoyllipoteichoic acid (n=24), linked, unsubstituted -> 24 UDP + Stearoyllipoteichoic acid (n=24), linked, N-acetyl-D-glucosamine  (cytosol)

73. isoheptadecanoyl-glycerol-3-phosphate O-acyltransferase, EC 2.3.1.15
   Glycerol-3-phosphate + fa11coa -> CoA + 1-isoheptadecanoyl-sn-glycerol 3-phosphate  (cytosol)

74. isoheptadecanoyl-1-acylglycerol-3-phosphate O-acyltransferase, EC 2.3.1.51
   fa11coa + 1-isoheptadecanoyl-sn-glycerol 3-phosphate -> CoA + H+ + 1,2-diisoheptadecanoyl-sn-glycerol 3-phosphate  (cytosol)

75. isoheptadecanoyl-phosphatidate cytidylyltransferase, EC 2.7.7.41
   CTP + 1,2-diisoheptadecanoyl-sn-glycerol 3-phosphate <-> PPi + H+ + CDP-1,2-diisoheptadecanoylglycerol  (cytosol)
   Genes: 1590_._471_._peg_._1699

76. isoheptadecanoyl-CDPdiacylglycerol-serine O-phosphatidyltransferase, EC 2.7.8.8
   L-Serine + CDP-1,2-diisoheptadecanoylglycerol -> CMP + 2 H+ + Diisoheptadecanoylphosphatidylserine  (cytosol)

77. isoheptadecanoyl-phosphatidylserine decarboxylase, EC 4.1.1.65
   2 H+ + Diisoheptadecanoylphosphatidylserine -> CO2 + Diisoheptadecanoylphosphatidylethanolamine  (cytosol)

78. isoheptadecanoyl-Diacylglycerol kinase, EC 2.7.1.107
   ADP + 1,2-diisoheptadecanoyl-sn-glycerol 3-phosphate -> ATP + 1,2-Diisoheptadecanoyl-sn-glycerol  (cytosol)

79. isoheptadecanoyl-UDP-glucosyltransferase (monoglucosyl)
   UDP-glucose + 1,2-Diisoheptadecanoyl-sn-glycerol -> UDP + Monoglucosyl-1,2 diisoheptadecanoylglycerol  (cytosol)

80. isoheptadecanoyl-UDP-glucosyltransferase (diglucosyl)
   UDP-glucose + Monoglucosyl-1,2 diisoheptadecanoylglycerol -> UDP + Diglucosyl-1,2 diisoheptadecanoylglycerol  (cytosol)

81. isoheptadecanoyl-lipoteichoic acid synthesis (n=24), linked, unsubstituted, EC 2.7.8.12
   24 CDPglycerol + Diglucosyl-1,2 diisoheptadecanoylglycerol -> 24 CMP + 24 H+ + Isoheptadecanoyllipoteichoic acid (n=24), linked, unsubstituted  (cytosol)

82. isoheptadecanoyl-lipoteichoic acid synthesis (n=24), linked, glucose substituted, EC 2.4.1.52
   24 UDP-glucose + Isoheptadecanoyllipoteichoic acid (n=24), linked, unsubstituted <-> 24 UDP + Isoheptadecanoyllipoteichoic acid (n=24), linked, glucose substituted  (cytosol)
   Genes: 1590_._471_._peg_._1096 or 1590_._471_._peg_._1102 or 1590_._471_._peg_._1103 or 1590_._471_._peg_._1104

83. isoheptadecanoyl-lipoteichoic acid synthesis (n=24), unlinked, D-alanine substituted
   24 ATP + 24 D-Alanine + Isoheptadecanoyllipoteichoic acid (n=24), linked, unsubstituted -> 24 PPi + 24 AMP + 48 H+ + Isoheptadecanoyllipoteichoic acid (n=24), linked, D-alanine substituted  (cytosol)
   Genes: 1590_._471_._peg_._1669

84. isoheptadecanoyl-lipoteichoic acid synthesis (n=24), linked, N-acetylglucosamine substituted, EC 2.7.8.-
   24 UDP-N-acetylglucosamine + Isoheptadecanoyllipoteichoic acid (n=24), linked, unsubstituted -> 24 UDP + Isoheptadecanoyllipoteichoic acid (n=24), linked, N-acetyl-D-glucosamine  (cytosol)

85. anteisoheptadecanoyl-CDPdiacylglycerol-serine O-phosphatidyltransferase, EC 2.7.8.8
   L-Serine + CDP-1,2-dianteisoheptadecanoylglycerol -> CMP + 2 H+ + Dianteisoheptadecanoylphosphatidylserine  (cytosol)

86. anteisoheptadecanoyl-phosphatidylserine decarboxylase, EC 4.1.1.65
   2 H+ + Dianteisoheptadecanoylphosphatidylserine -> CO2 + Dianteisoheptadecanoylphosphatidylethanolamine  (cytosol)

87. anteisoheptadecanoyl-Diacylglycerol kinase, EC 2.7.1.107
   ADP + 1,2-dianteisoheptadecanoyl-sn-glycerol 3-phosphate -> ATP + 1,2-Dianteisoheptadecanoyl-sn-glycerol  (cytosol)

88. anteisoheptadecanoyl-UDP-glucosyltransferase (monoglucosyl)
   UDP-glucose + 1,2-Dianteisoheptadecanoyl-sn-glycerol -> UDP + Monoglucosyl-1,2 dianteisoheptadecanoylglycerol  (cytosol)

89. anteisoheptadecanoyl-UDP-glucosyltransferase (diglucosyl)
   UDP-glucose + Monoglucosyl-1,2 dianteisoheptadecanoylglycerol -> UDP + Diglucosyl-1,2 dianteisoheptadecanoylglycerol  (cytosol)

90. anteisoheptadecanoyl-lipoteichoic acid synthesis (n=24), linked, unsubstituted, EC 2.7.8.12
   24 CDPglycerol + Diglucosyl-1,2 dianteisoheptadecanoylglycerol -> 24 CMP + 24 H+ + Anteisoheptadecanoyllipoteichoic acid (n=24), linked, unsubstituted  (cytosol)

91. anteisoheptadecanoyl-lipoteichoic acid synthesis (n=24), linked, glucose substituted, EC 2.4.1.52
   24 UDP-glucose + Anteisoheptadecanoyllipoteichoic acid (n=24), linked, unsubstituted <-> 24 UDP + Anteisoheptadecanoyllipoteichoic acid (n=24), linked, glucose substituted  (cytosol)
   Genes: 1590_._471_._peg_._1096 or 1590_._471_._peg_._1102 or 1590_._471_._peg_._1103 or 1590_._471_._peg_._1104

92. anteisoheptadecanoyl-lipoteichoic acid synthesis (n=24), unlinked, D-alanine substituted
   24 ATP + 24 D-Alanine + Anteisoheptadecanoyllipoteichoic acid (n=24), linked, unsubstituted -> 24 PPi + 24 AMP + 48 H+ + Anteisoheptadecanoyllipoteichoic acid (n=24), linked, D-alanine substituted  (cytosol)
   Genes: 1590_._471_._peg_._1669

93. anteisoheptadecanoyl-lipoteichoic acid synthesis (n=24), linked, N-acetylglucosamine substituted, EC 2.7.8.-
   24 UDP-N-acetylglucosamine + Anteisoheptadecanoyllipoteichoic acid (n=24), linked, unsubstituted -> 24 UDP + Anteisoheptadecanoyllipoteichoic acid (n=24), linked, N-acetyl-D-glucosamine  (cytosol)

94. 12-methyl-tetra-decanoyl-ACP:[acyl-carrier-protein] transferase, EC 2.3.1.0
   CoA + 2 H+ + 12-methyl-tetra-decanoyl-ACP <-> fa4coa + ACP  (cytosol)
   Genes: 1590_._471_._peg_._1384

95. 12-methyl-tridecanoyl-ACP:[acyl-carrier-protein] transferase, EC 2.3.1.0
   CoA + 2 H+ + 12-methyl-tridecanoyl-ACP <-> fa1coa + ACP  (cytosol)
   Genes: 1590_._471_._peg_._1384

96. 15-methyl-hexa-decanoyl-ACP:[acyl-carrier-protein] transferase, EC 2.3.1.0
   CoA + 2 H+ + 15-methyl-hexa-decanoyl-ACP <-> fa11coa + ACP  (cytosol)
   Genes: 1590_._471_._peg_._1384

97. 14-methyl-pentadecanoyl-ACP:[acyl-carrier-protein] transferase, EC 2.3.1.0
   CoA + 2 H+ + 14-methyl-pentadecanoyl-ACP <-> fa6coa + ACP  (cytosol)
   Genes: 1590_._471_._peg_._1384

98. 3-methylbutanoyl-CoA:[acyl-carrier-protein] transferase, EC 2.3.1.0
   Isovaleryl-CoA + ACP <-> CoA + H+ + isovaleryl-ACP  (cytosol)
   Genes: 1590_._471_._peg_._1384

99. 3-methylbutanoyl-ACP:malonyl-[acyl-carrier-protein] C-acyltransferase (decarboxylating), EC 2.3.1.0
   Malonyl-acyl-carrierprotein- + isovaleryl-ACP -> CO2 + ACP + 5-methyl-3-oxo-hexanoyl-ACP  (cytosol)
   Genes: (1590_._471_._peg_._1382 or 1590_._471_._peg_._547) and 1590_._471_._peg_._1386

100. 5-methyl-3-oxo-hexanoyl-ACP:NADP+ oxidoreductase, EC 1.1.1.0
   NADPH + H+ + 5-methyl-3-oxo-hexanoyl-ACP -> NADP + 5-methyl-3-hydroxy-hexanoyl-ACP  (cytosol)

101. 5-methyl-3-hydroxy-hexanoyl-ACP hydro-lyase, EC 4.2.1.0
   5-methyl-3-hydroxy-hexanoyl-ACP -> H2O + 5-methyl-trans-hex-2-enoyl-ACP  (cytosol)

102. 5-methyl-trans-hex-2-enoyl-ACP:NAD+ oxidoreductase (A-specific), EC 1.3.1.0
   NADH + H+ + 5-methyl-trans-hex-2-enoyl-ACP -> NAD + 5-methyl-hexanoyl-ACP  (cytosol)
   Genes: 1590_._471_._peg_._1392

103. 5-methyl-hexanoyl-ACP:malonyl-[acyl-carrier-protein] C-acyltransferase (decarboxylating), EC 2.3.1.0
   Malonyl-acyl-carrierprotein- + 5-methyl-hexanoyl-ACP -> CO2 + ACP + 7-methyl-3-oxo-octanoyl-ACP  (cytosol)
   Genes: (1590_._471_._peg_._1382 or 1590_._471_._peg_._547) and 1590_._471_._peg_._1386

104. 7-methyl-3-oxo-octanoyl-ACP:NADP+ oxidoreductase, EC 1.1.1.0
   NADPH + H+ + 7-methyl-3-oxo-octanoyl-ACP -> NADP + 7-methyl-3-hydroxy-octanoyl-ACP  (cytosol)

105. 7-methyl-3-hydroxy-octanoyl-ACP hydro-lyase, EC 4.2.1.0
   7-methyl-3-hydroxy-octanoyl-ACP -> H2O + 7-methyl-trans-oct-2-enoyl-ACP  (cytosol)

106. 7-methyl-trans-oct-2-enoyl-ACP:NAD+ oxidoreductase (A-specific), EC 1.3.1.0
   NADH + H+ + 7-methyl-trans-oct-2-enoyl-ACP -> NAD + 7-methyl-octanoyl-ACP  (cytosol)
   Genes: 1590_._471_._peg_._1392

107. 7-methyl-octanoyl-ACP:malonyl-[acyl-carrier-protein] C-acyltransferase (decarboxylating), EC 2.3.1.0
   Malonyl-acyl-carrierprotein- + 7-methyl-octanoyl-ACP -> CO2 + ACP + 9-methyl-3-oxo-decanoyl-ACP  (cytosol)
   Genes: (1590_._471_._peg_._1382 or 1590_._471_._peg_._547) and 1590_._471_._peg_._1386

108. 9-methyl-3-oxo-decanoyl-ACP:NADP+ oxidoreductase, EC 1.1.1.0
   NADPH + H+ + 9-methyl-3-oxo-decanoyl-ACP -> NADP + 9-methyl-3-hydroxy-decanoyl-ACP  (cytosol)

109. 9-methyl-3-hydroxy-decanoyl-ACP hydro-lyase, EC 4.2.1.0
   9-methyl-3-hydroxy-decanoyl-ACP -> H2O + 9-methyl-trans-dec-2-enoyl-ACP  (cytosol)

110. 9-methyl-trans-dec-2-enoyl-ACP:NAD+ oxidoreductase (A-specific), EC 1.3.1.0
   NADH + H+ + 9-methyl-trans-dec-2-enoyl-ACP -> NAD + 9-methyl-decanoyl-ACP  (cytosol)
   Genes: 1590_._471_._peg_._1392

111. 9-methyl-decanoyl-ACP:malonyl-[acyl-carrier-protein] C-acyltransferase (decarboxylating), EC 2.3.1.0
   Malonyl-acyl-carrierprotein- + 9-methyl-decanoyl-ACP -> CO2 + ACP + 11-methyl-3-oxo-dodecanoyl-ACP  (cytosol)
   Genes: (1590_._471_._peg_._1382 or 1590_._471_._peg_._547) and 1590_._471_._peg_._1386

112. 11-methyl-3-oxo-dodecanoyl-ACP:NADP+ oxidoreductase, EC 1.1.1.0
   NADPH + H+ + 11-methyl-3-oxo-dodecanoyl-ACP -> NADP + 11-methyl-3-hydroxy-dodecanoyl-ACP  (cytosol)

113. 11-methyl-3-hydroxy-dodecanoyl-ACP hydro-lyase, EC 4.2.1.0
   11-methyl-3-hydroxy-dodecanoyl-ACP -> H2O + 11-methyl-trans-dodec-2-enoyl-ACP  (cytosol)

114. 11-methyl-trans-dodec-2-enoyl-ACP:NAD+ oxidoreductase (A-specific), EC 1.3.1.0
   NADH + H+ + 11-methyl-trans-dodec-2-enoyl-ACP -> NAD + 11-methyl-dodecanoyl-ACP  (cytosol)
   Genes: 1590_._471_._peg_._1392

115. 11-methyl-dodecanoyl-ACP:malonyl-[acyl-carrier-protein] C-acyltransferase (decarboxylating), EC 2.3.1.0
   Malonyl-acyl-carrierprotein- + 11-methyl-dodecanoyl-ACP -> CO2 + ACP + 13-methyl-3-oxo-tetra-decanoyl-ACP  (cytosol)
   Genes: (1590_._471_._peg_._1382 or 1590_._471_._peg_._547) and 1590_._471_._peg_._1386

116. 13-methyl-3-oxo-tetra-decanoyl-ACP:NADP+ oxidoreductase, EC 1.1.1.0
   NADPH + H+ + 13-methyl-3-oxo-tetra-decanoyl-ACP -> NADP + 13-methyl-3-hydroxy-tetra-decanoyl-ACP  (cytosol)

117. 13-methyl-3-hydroxy-tetra-decanoyl-ACP hydro-lyase, EC 4.2.1.0
   13-methyl-3-hydroxy-tetra-decanoyl-ACP -> H2O + 13-methyl-trans-tetra-dec-2-enoyl-ACP  (cytosol)

118. 13-methyl-trans-tetra-dec-2-enoyl-ACP:NAD+ oxidoreductase (A-specific), EC 1.3.1.0
   NADH + H+ + 13-methyl-trans-tetra-dec-2-enoyl-ACP -> NAD + 13-methyl-tetra-decanoyl-ACP  (cytosol)
   Genes: 1590_._471_._peg_._1392

119. 13-methyl-tetra-decanoyl-ACP:malonyl-[acyl-carrier-protein] C-acyltransferase (decarboxylating), EC 2.3.1.0
   Malonyl-acyl-carrierprotein- + 13-methyl-tetra-decanoyl-ACP -> CO2 + ACP + 15-methyl-3-oxo-hexa-decanoyl-ACP  (cytosol)
   Genes: (1590_._471_._peg_._1382 or 1590_._471_._peg_._547) and 1590_._471_._peg_._1386

120. 15-methyl-3-oxo-hexa-decanoyl-ACP:NADP+ oxidoreductase, EC 1.1.1.0
   NADPH + H+ + 15-methyl-3-oxo-hexa-decanoyl-ACP -> NADP + 15-methyl-3-hydroxy-hexa-decanoyl-ACP  (cytosol)

121. 15-methyl-3-hydroxy-hexa-decanoyl-ACP hydro-lyase, EC 4.2.1.0
   15-methyl-3-hydroxy-hexa-decanoyl-ACP -> H2O + 15-methyl-trans-hexa-dec-2-enoyl-ACP  (cytosol)

122. 15-methyl-trans-hexa-dec-2-enoyl-ACP:NAD+ oxidoreductase (A-specific), EC 1.3.1.0
   NADH + H+ + 15-methyl-trans-hexa-dec-2-enoyl-ACP -> NAD + 15-methyl-hexa-decanoyl-ACP  (cytosol)
   Genes: 1590_._471_._peg_._1392

123. 4-methyl-3-oxo-hexanoyl-ACP:NADP+ oxidoreductase, EC 1.1.1.0
   NADPH + H+ + 4-methyl-3-oxo-hexanoyl-ACP -> NADP + 4-methyl-3-hydroxy-hexanoyl-ACP  (cytosol)

124. 4-methyl-3-hydroxy-hexanoyl-ACP hydro-lyase, EC 4.2.1.0
   4-methyl-3-hydroxy-hexanoyl-ACP -> H2O + 4-methyl-trans-hex-2-enoyl-ACP  (cytosol)

125. 4-methyl-trans-hex-2-enoyl-ACP:NAD+ oxidoreductase (A-specific), EC 1.3.1.0
   NADH + H+ + 4-methyl-trans-hex-2-enoyl-ACP -> NAD + 4-methyl-hexanoyl-ACP  (cytosol)
   Genes: 1590_._471_._peg_._1392

126. 4-methyl-hexanoyl-ACP:malonyl-[acyl-carrier-protein] C-acyltransferase (decarboxylating), EC 2.3.1.0
   Malonyl-acyl-carrierprotein- + 4-methyl-hexanoyl-ACP -> CO2 + ACP + 6-methyl-3-oxo-octanoyl-ACP  (cytosol)
   Genes: (1590_._471_._peg_._1382 or 1590_._471_._peg_._547) and 1590_._471_._peg_._1386

127. 6-methyl-3-oxo-octanoyl-ACP:NADP+ oxidoreductase, EC 1.1.1.0
   NADPH + H+ + 6-methyl-3-oxo-octanoyl-ACP -> NADP + 6-methyl-3-hydroxy-octanoyl-ACP  (cytosol)

128. 6-methyl-3-hydroxy-octanoyl-ACP hydro-lyase, EC 4.2.1.0
   6-methyl-3-hydroxy-octanoyl-ACP -> H2O + 6-methyl-trans-oct-2-enoyl-ACP  (cytosol)

129. 6-methyl-trans-oct-2-enoyl-ACP:NAD+ oxidoreductase (A-specific), EC 1.3.1.0
   NADH + H+ + 6-methyl-trans-oct-2-enoyl-ACP -> NAD + 6-methyl-octanoyl-ACP  (cytosol)
   Genes: 1590_._471_._peg_._1392

130. 6-methyl-octanoyl-ACP:malonyl-[acyl-carrier-protein] C-acyltransferase (decarboxylating), EC 2.3.1.0
   Malonyl-acyl-carrierprotein- + 6-methyl-octanoyl-ACP -> CO2 + ACP + 8-methyl-3-oxo-decanoyl-ACP  (cytosol)
   Genes: (1590_._471_._peg_._1382 or 1590_._471_._peg_._547) and 1590_._471_._peg_._1386

131. 8-methyl-3-oxo-decanoyl-ACP:NADP+ oxidoreductase, EC 1.1.1.0
   NADPH + H+ + 8-methyl-3-oxo-decanoyl-ACP -> NADP + 8-methyl-3-hydroxy-decanoyl-ACP  (cytosol)

132. 8-methyl-3-hydroxy-decanoyl-ACP hydro-lyase, EC 4.2.1.0
   8-methyl-3-hydroxy-decanoyl-ACP -> H2O + 8-methyl-trans-dec-2-enoyl-ACP  (cytosol)

133. 8-methyl-trans-dec-2-enoyl-ACP:NAD+ oxidoreductase (A-specific), EC 1.3.1.0
   NADH + H+ + 8-methyl-trans-dec-2-enoyl-ACP -> NAD + 8-methyl-decanoyl-ACP  (cytosol)
   Genes: 1590_._471_._peg_._1392

134. 8-methyl-decanoyl-ACP:malonyl-[acyl-carrier-protein] C-acyltransferase (decarboxylating), EC 2.3.1.0
   Malonyl-acyl-carrierprotein- + 8-methyl-decanoyl-ACP -> CO2 + ACP + 10-methyl-3-oxo-dodecanoyl-ACP  (cytosol)
   Genes: (1590_._471_._peg_._1382 or 1590_._471_._peg_._547) and 1590_._471_._peg_._1386

135. 10-methyl-3-oxo-dodecanoyl-ACP:NADP+ oxidoreductase, EC 1.1.1.0
   NADPH + H+ + 10-methyl-3-oxo-dodecanoyl-ACP -> NADP + 10-methyl-3-hydroxy-dodecanoyl-ACP  (cytosol)

136. 10-methyl-3-hydroxy-dodecanoyl-ACP hydro-lyase, EC 4.2.1.0
   10-methyl-3-hydroxy-dodecanoyl-ACP -> H2O + 10-methyl-trans-dodec-2-enoyl-ACP  (cytosol)

137. 10-methyl-trans-dodec-2-enoyl-ACP:NAD+ oxidoreductase (A-specific), EC 1.3.1.0
   NADH + H+ + 10-methyl-trans-dodec-2-enoyl-ACP -> NAD + 10-methyl-dodecanoyl-ACP  (cytosol)
   Genes: 1590_._471_._peg_._1392

138. 10-methyl-dodecanoyl-ACP:malonyl-[acyl-carrier-protein] C-acyltransferase (decarboxylating), EC 2.3.1.0
   Malonyl-acyl-carrierprotein- + 10-methyl-dodecanoyl-ACP -> CO2 + ACP + 12-methyl-3-oxo-tetra-decanoyl-ACP  (cytosol)
   Genes: (1590_._471_._peg_._1382 or 1590_._471_._peg_._547) and 1590_._471_._peg_._1386

139. 12-methyl-3-oxo-tetra-decanoyl-ACP:NADP+ oxidoreductase, EC 1.1.1.0
   NADPH + H+ + 12-methyl-3-oxo-tetra-decanoyl-ACP -> NADP + 12-methyl-3-hydroxy-tetra-decanoyl-ACP  (cytosol)

140. 12-methyl-3-hydroxy-tetra-decanoyl-ACP hydro-lyase, EC 4.2.1.0
   12-methyl-3-hydroxy-tetra-decanoyl-ACP -> H2O + 12-methyl-trans-tetra-dec-2-enoyl-ACP  (cytosol)

141. 12-methyl-trans-tetra-dec-2-enoyl-ACP:NAD+ oxidoreductase (A-specific), EC 1.3.1.0
   NADH + H+ + 12-methyl-trans-tetra-dec-2-enoyl-ACP -> NAD + 12-methyl-tetra-decanoyl-ACP  (cytosol)
   Genes: 1590_._471_._peg_._1392